A KEGG organism pathway
Organism: Streptomyces sp. 769 (Prokaryotes > Bacteria > Actinomycetota > Streptomyces)
Genes are placed on KEGG's reference pathway by orthology. The organism may not use every step.

Reaction sequence 1
Step 1: Acetyl-[acyl-carrier protein] + Malonyl-[acyl-carrier protein] => Acetoacetyl-[acp]. Acetyl-[acyl-carrier protein] + Malonyl-[acyl-carrier protein] <=> Acetoacetyl-[acp] + CO2 + Acyl-carrier protein (R04355, EC 2.3.1.179). Catalysed by 3-oxoacyl-[acyl-carrier-protein] synthase II: GZL_00242, GZL_00530, GZL_01503, GZL_06098, GZL_06862, GZL_08638, GZL_09029.
Step 2: Acetoacetyl-[acp] => (3R)-3-Hydroxybutanoyl-[acyl-carrier protein]. (3R)-3-Hydroxybutanoyl-[acyl-carrier protein] + NADP+ <=> Acetoacetyl-[acp] + NADPH + H+ (R04533, EC 1.1.1.100). Catalysed by 3-oxoacyl-[acyl-carrier protein] reductase: GZL_00070, GZL_00330, GZL_01216, GZL_01282, GZL_03470, GZL_06672, GZL_06697, GZL_07003, GZL_07559, GZL_08231, GZL_08236, GZL_08445, GZL_08622, GZL_08728, GZL_09343.
Step 3: (3R)-3-Hydroxybutanoyl-[acyl-carrier protein] => But-2-enoyl-[acyl-carrier protein]. (3R)-3-Hydroxybutanoyl-[acyl-carrier protein] <=> But-2-enoyl-[acyl-carrier protein] + H2O (R04428, EC 4.2.1.59). Catalysed by 3-hydroxyacyl-[acyl-carrier-protein] dehydratase: GZL_09030.
Step 4: But-2-enoyl-[acyl-carrier protein] => Butyryl-[acp]. Butyryl-[acp] + NAD+ <=> But-2-enoyl-[acyl-carrier protein] + NADH + H+ (R04429, EC 1.3.1.9). Catalysed by enoyl-[acyl-carrier protein] reductase / trans-2-enoyl-CoA reductase (NAD+): GZL_03844.
Step 5: Butyryl-[acp] + Malonyl-[acyl-carrier protein] => 3-Oxohexanoyl-[acp]. Butyryl-[acp] + Malonyl-[acyl-carrier protein] <=> 3-Oxohexanoyl-[acp] + CO2 + Acyl-carrier protein (R04952, EC 2.3.1.179). Catalysed by 3-oxoacyl-[acyl-carrier-protein] synthase II: GZL_00242, GZL_00530, GZL_01503, GZL_06098, GZL_06862, GZL_08638, GZL_09029.
Step 6: 3-Oxohexanoyl-[acp] => (3R)-3-Hydroxyhexanoyl-[acyl-carrier protein]. (3R)-3-Hydroxyhexanoyl-[acyl-carrier protein] + NADP+ <=> 3-Oxohexanoyl-[acp] + NADPH + H+ (R04953, EC 1.1.1.100). Catalysed by 3-oxoacyl-[acyl-carrier protein] reductase: GZL_00070, GZL_00330, GZL_01216, GZL_01282, GZL_03470, GZL_06672, GZL_06697, GZL_07003, GZL_07559, GZL_08231, GZL_08236, GZL_08445, GZL_08622, GZL_08728, GZL_09343.
Step 7: (3R)-3-Hydroxyhexanoyl-[acyl-carrier protein] => trans-Hex-2-enoyl-[acp]. (3R)-3-Hydroxyhexanoyl-[acyl-carrier protein] <=> trans-Hex-2-enoyl-[acp] + H2O (R04954, EC 4.2.1.59). Catalysed by 3-hydroxyacyl-[acyl-carrier-protein] dehydratase: GZL_09030.
Step 8: trans-Hex-2-enoyl-[acp] => Hexanoyl-[acp]. Hexanoyl-[acp] + NAD+ <=> trans-Hex-2-enoyl-[acp] + NADH + H+ (R04955, EC 1.3.1.9). Catalysed by enoyl-[acyl-carrier protein] reductase / trans-2-enoyl-CoA reductase (NAD+): GZL_03844.
Step 9: Hexanoyl-[acp] + Malonyl-[acyl-carrier protein] => 3-Oxooctanoyl-[acp]. Hexanoyl-[acp] + Malonyl-[acyl-carrier protein] <=> 3-Oxooctanoyl-[acp] + CO2 + Acyl-carrier protein (R04957, EC 2.3.1.179). Catalysed by 3-oxoacyl-[acyl-carrier-protein] synthase II: GZL_00242, GZL_00530, GZL_01503, GZL_06098, GZL_06862, GZL_08638, GZL_09029.
Step 10: 3-Oxooctanoyl-[acp] => (3R)-3-Hydroxyoctanoyl-[acyl-carrier protein]. (3R)-3-Hydroxyoctanoyl-[acyl-carrier protein] + NADP+ <=> 3-Oxooctanoyl-[acp] + NADPH + H+ (R04536, EC 1.1.1.100). Catalysed by 3-oxoacyl-[acyl-carrier protein] reductase: GZL_00070, GZL_00330, GZL_01216, GZL_01282, GZL_03470, GZL_06672, GZL_06697, GZL_07003, GZL_07559, GZL_08231, GZL_08236, GZL_08445, GZL_08622, GZL_08728, GZL_09343.
Step 11: (3R)-3-Hydroxyoctanoyl-[acyl-carrier protein] => trans-Oct-2-enoyl-[acp]. (3R)-3-Hydroxyoctanoyl-[acyl-carrier protein] <=> trans-Oct-2-enoyl-[acp] + H2O (R04537, EC 4.2.1.59). Catalysed by 3-hydroxyacyl-[acyl-carrier-protein] dehydratase: GZL_09030.
Step 12: trans-Oct-2-enoyl-[acp] => Octanoyl-[acp]. Octanoyl-[acp] + NAD+ <=> trans-Oct-2-enoyl-[acp] + NADH + H+ (R04958, EC 1.3.1.9). Catalysed by enoyl-[acyl-carrier protein] reductase / trans-2-enoyl-CoA reductase (NAD+): GZL_03844.
Step 13: Octanoyl-[acp] + Malonyl-[acyl-carrier protein] => 3-Oxodecanoyl-[acp]. Octanoyl-[acp] + Malonyl-[acyl-carrier protein] <=> 3-Oxodecanoyl-[acp] + CO2 + Acyl-carrier protein (R04960, EC 2.3.1.179). Catalysed by 3-oxoacyl-[acyl-carrier-protein] synthase II: GZL_00242, GZL_00530, GZL_01503, GZL_06098, GZL_06862, GZL_08638, GZL_09029.
Step 14: 3-Oxodecanoyl-[acp] => (3R)-3-Hydroxydecanoyl-[acyl-carrier protein]. (3R)-3-Hydroxydecanoyl-[acyl-carrier protein] + NADP+ <=> 3-Oxodecanoyl-[acp] + NADPH (R04534, EC 1.1.1.100). Catalysed by 3-oxoacyl-[acyl-carrier protein] reductase: GZL_00070, GZL_00330, GZL_01216, GZL_01282, GZL_03470, GZL_06672, GZL_06697, GZL_07003, GZL_07559, GZL_08231, GZL_08236, GZL_08445, GZL_08622, GZL_08728, GZL_09343.
Step 15: (3R)-3-Hydroxydecanoyl-[acyl-carrier protein] => trans-Dec-2-enoyl-[acp]. (3R)-3-Hydroxydecanoyl-[acyl-carrier protein] <=> trans-Dec-2-enoyl-[acp] + H2O (R04535, EC 4.2.1.59). Catalysed by 3-hydroxyacyl-[acyl-carrier-protein] dehydratase: GZL_09030.
Step 16: trans-Dec-2-enoyl-[acp] => Decanoyl-[acp]. Decanoyl-[acp] + NAD+ <=> trans-Dec-2-enoyl-[acp] + NADH + H+ (R04961, EC 1.3.1.9). Catalysed by enoyl-[acyl-carrier protein] reductase / trans-2-enoyl-CoA reductase (NAD+): GZL_03844.
Step 17: Decanoyl-[acp] + Malonyl-[acyl-carrier protein] => 3-Oxododecanoyl-[acp]. Decanoyl-[acp] + Malonyl-[acyl-carrier protein] <=> 3-Oxododecanoyl-[acp] + CO2 + Acyl-carrier protein (R04963, EC 2.3.1.179). Catalysed by 3-oxoacyl-[acyl-carrier-protein] synthase II: GZL_00242, GZL_00530, GZL_01503, GZL_06098, GZL_06862, GZL_08638, GZL_09029.
Step 18: 3-Oxododecanoyl-[acp] => (3R)-3-Hydroxydodecanoyl-[acyl-carrier protein]. (3R)-3-Hydroxydodecanoyl-[acyl-carrier protein] + NADP+ <=> 3-Oxododecanoyl-[acp] + NADPH + H+ (R04964, EC 1.1.1.100). Catalysed by 3-oxoacyl-[acyl-carrier protein] reductase: GZL_00070, GZL_00330, GZL_01216, GZL_01282, GZL_03470, GZL_06672, GZL_06697, GZL_07003, GZL_07559, GZL_08231, GZL_08236, GZL_08445, GZL_08622, GZL_08728, GZL_09343.
Step 19: (3R)-3-Hydroxydodecanoyl-[acyl-carrier protein] => trans-Dodec-2-enoyl-[acp]. (3R)-3-Hydroxydodecanoyl-[acyl-carrier protein] <=> trans-Dodec-2-enoyl-[acp] + H2O (R04965, EC 4.2.1.59). Catalysed by 3-hydroxyacyl-[acyl-carrier-protein] dehydratase: GZL_09030.
Step 20: trans-Dodec-2-enoyl-[acp] => Dodecanoyl-[acyl-carrier protein]. Dodecanoyl-[acyl-carrier protein] + NAD+ <=> trans-Dodec-2-enoyl-[acp] + NADH + H+ (R04724, EC 1.3.1.9). Catalysed by enoyl-[acyl-carrier protein] reductase / trans-2-enoyl-CoA reductase (NAD+): GZL_03844.
Step 21: Dodecanoyl-[acyl-carrier protein] + Malonyl-[acyl-carrier protein] => 3-Oxotetradecanoyl-[acp]. Dodecanoyl-[acyl-carrier protein] + Malonyl-[acyl-carrier protein] <=> 3-Oxotetradecanoyl-[acp] + CO2 + Acyl-carrier protein (R04726, EC 2.3.1.179). Catalysed by 3-oxoacyl-[acyl-carrier-protein] synthase II: GZL_00242, GZL_00530, GZL_01503, GZL_06098, GZL_06862, GZL_08638, GZL_09029.
Step 22: 3-Oxotetradecanoyl-[acp] => (3R)-3-Hydroxytetradecanoyl-[acyl-carrier protein]. (3R)-3-Hydroxytetradecanoyl-[acyl-carrier protein] + NADP+ <=> 3-Oxotetradecanoyl-[acp] + NADPH + H+ (R04566, EC 1.1.1.100). Catalysed by 3-oxoacyl-[acyl-carrier protein] reductase: GZL_00070, GZL_00330, GZL_01216, GZL_01282, GZL_03470, GZL_06672, GZL_06697, GZL_07003, GZL_07559, GZL_08231, GZL_08236, GZL_08445, GZL_08622, GZL_08728, GZL_09343.
Step 23: (3R)-3-Hydroxytetradecanoyl-[acyl-carrier protein] => trans-Tetradec-2-enoyl-[acp]. (3R)-3-Hydroxytetradecanoyl-[acyl-carrier protein] <=> trans-Tetradec-2-enoyl-[acp] + H2O (R04568, EC 4.2.1.59). Catalysed by 3-hydroxyacyl-[acyl-carrier-protein] dehydratase: GZL_09030.
Step 24: trans-Tetradec-2-enoyl-[acp] => Tetradecanoyl-[acp]. Tetradecanoyl-[acp] + NAD+ <=> trans-Tetradec-2-enoyl-[acp] + NADH + H+ (R04966, EC 1.3.1.9). Catalysed by enoyl-[acyl-carrier protein] reductase / trans-2-enoyl-CoA reductase (NAD+): GZL_03844.
Step 25: Tetradecanoyl-[acp] + Malonyl-[acyl-carrier protein] => 3-Oxohexadecanoyl-[acp]. Tetradecanoyl-[acp] + Malonyl-[acyl-carrier protein] <=> 3-Oxohexadecanoyl-[acp] + CO2 + Acyl-carrier protein (R04968, EC 2.3.1.179). Catalysed by 3-oxoacyl-[acyl-carrier-protein] synthase II: GZL_00242, GZL_00530, GZL_01503, GZL_06098, GZL_06862, GZL_08638, GZL_09029.
Step 26: 3-Oxohexadecanoyl-[acp] => (3R)-3-Hydroxypalmitoyl-[acyl-carrier protein]. (3R)-3-Hydroxypalmitoyl-[acyl-carrier protein] + NADP+ <=> 3-Oxohexadecanoyl-[acp] + NADPH + H+ (R04543, EC 1.1.1.100). Catalysed by 3-oxoacyl-[acyl-carrier protein] reductase: GZL_00070, GZL_00330, GZL_01216, GZL_01282, GZL_03470, GZL_06672, GZL_06697, GZL_07003, GZL_07559, GZL_08231, GZL_08236, GZL_08445, GZL_08622, GZL_08728, GZL_09343.
Step 27: (3R)-3-Hydroxypalmitoyl-[acyl-carrier protein] => trans-Hexadec-2-enoyl-[acp]. (3R)-3-Hydroxypalmitoyl-[acyl-carrier protein] <=> trans-Hexadec-2-enoyl-[acp] + H2O (R04544, EC 4.2.1.59). Catalysed by 3-hydroxyacyl-[acyl-carrier-protein] dehydratase: GZL_09030.
Step 28: trans-Hexadec-2-enoyl-[acp] => Hexadecanoyl-[acp]. Hexadecanoyl-[acp] + NAD+ <=> trans-Hexadec-2-enoyl-[acp] + NADH + H+ (R04969, EC 1.3.1.9). Catalysed by enoyl-[acyl-carrier protein] reductase / trans-2-enoyl-CoA reductase (NAD+): GZL_03844.

Reaction sequence 2 (genes listed for only part of it)
Step 1: Palmitoyl-CoA => trans-Hexadec-2-enoyl-CoA. Palmitoyl-CoA + FAD <=> trans-Hexadec-2-enoyl-CoA + FADH2 (R01279, EC 1.3.3.6, 1.3.8.7, 1.3.8.8). Catalysed by acyl-CoA oxidase: GZL_08643; acyl-CoA dehydrogenase: GZL_02171, GZL_02809, GZL_06844, GZL_08329, GZL_08539, GZL_09055; long-chain-acyl-CoA dehydrogenase: GZL_02025, GZL_05662.
Step 2: trans-Hexadec-2-enoyl-CoA <=> (S)-3-Hydroxyhexadecanoyl-CoA. (S)-3-Hydroxyhexadecanoyl-CoA <=> trans-Hexadec-2-enoyl-CoA + H2O (R04738, EC 4.2.1.17). Catalysed by enoyl-CoA hydratase: GZL_02173, GZL_03298, GZL_08099; 3-hydroxyacyl-CoA dehydrogenase / enoyl-CoA hydratase / 3-hydroxybutyryl-CoA epimerase: GZL_02023.
Step 3: (S)-3-Hydroxyhexadecanoyl-CoA <=> 3-Oxopalmitoyl-CoA. (S)-3-Hydroxyhexadecanoyl-CoA + NAD+ <=> 3-Oxopalmitoyl-CoA + NADH + H+ (R04737, EC 1.1.1.35). Catalysed by 3-hydroxyacyl-CoA dehydrogenase / enoyl-CoA hydratase / 3-hydroxybutyryl-CoA epimerase: GZL_02023.
Step 4: 3-Oxopalmitoyl-CoA <=> Tetradecanoyl-CoA + Acetyl-CoA. Tetradecanoyl-CoA + Acetyl-CoA <=> CoA + 3-Oxopalmitoyl-CoA (R03991, EC 2.3.1.16). Catalysed by acetyl-CoA acyltransferase: GZL_02787, GZL_06201.
Step 5: Tetradecanoyl-CoA => trans-Tetradec-2-enoyl-CoA. Tetradecanoyl-CoA + FAD <=> trans-Tetradec-2-enoyl-CoA + FADH2 (R03990, EC 1.3.3.6, 1.3.8.7, 1.3.8.8). Catalysed by acyl-CoA oxidase: GZL_08643; acyl-CoA dehydrogenase: GZL_02171, GZL_02809, GZL_06844, GZL_08329, GZL_08539, GZL_09055; long-chain-acyl-CoA dehydrogenase: GZL_02025, GZL_05662.
Step 6: trans-Tetradec-2-enoyl-CoA <=> (S)-3-Hydroxytetradecanoyl-CoA. (S)-3-Hydroxytetradecanoyl-CoA <=> trans-Tetradec-2-enoyl-CoA + H2O (R04740, EC 4.2.1.17). Catalysed by enoyl-CoA hydratase: GZL_02173, GZL_03298, GZL_08099; 3-hydroxyacyl-CoA dehydrogenase / enoyl-CoA hydratase / 3-hydroxybutyryl-CoA epimerase: GZL_02023.
Step 7: (S)-3-Hydroxytetradecanoyl-CoA <=> 3-Oxotetradecanoyl-CoA. (S)-3-Hydroxytetradecanoyl-CoA + NAD+ <=> 3-Oxotetradecanoyl-CoA + NADH (R04739, EC 1.1.1.35). Catalysed by 3-hydroxyacyl-CoA dehydrogenase / enoyl-CoA hydratase / 3-hydroxybutyryl-CoA epimerase: GZL_02023.
Step 8: 3-Oxotetradecanoyl-CoA <=> Lauroyl-CoA + Acetyl-CoA. Lauroyl-CoA + Acetyl-CoA <=> CoA + 3-Oxotetradecanoyl-CoA (R03858, EC 2.3.1.16). Catalysed by acetyl-CoA acyltransferase: GZL_02787, GZL_06201.
Step 9: Lauroyl-CoA => 2-trans-Dodecenoyl-CoA. Lauroyl-CoA + FAD <=> 2-trans-Dodecenoyl-CoA + FADH2 (R03857, EC 1.3.3.6, 1.3.8.7, 1.3.8.8). Catalysed by acyl-CoA oxidase: GZL_08643; acyl-CoA dehydrogenase: GZL_02171, GZL_02809, GZL_06844, GZL_08329, GZL_08539, GZL_09055; long-chain-acyl-CoA dehydrogenase: GZL_02025, GZL_05662.
Step 10: 2-trans-Dodecenoyl-CoA <=> (S)-3-Hydroxydodecanoyl-CoA. (S)-3-Hydroxydodecanoyl-CoA <=> 2-trans-Dodecenoyl-CoA + H2O (R04170, EC 4.2.1.17). Catalysed by enoyl-CoA hydratase: GZL_02173, GZL_03298, GZL_08099; 3-hydroxyacyl-CoA dehydrogenase / enoyl-CoA hydratase / 3-hydroxybutyryl-CoA epimerase: GZL_02023.
Step 11: (S)-3-Hydroxydodecanoyl-CoA <=> 3-Oxododecanoyl-CoA. (S)-3-Hydroxydodecanoyl-CoA + NAD+ <=> 3-Oxododecanoyl-CoA + NADH + H+ (R04741, EC 1.1.1.35). Catalysed by 3-hydroxyacyl-CoA dehydrogenase / enoyl-CoA hydratase / 3-hydroxybutyryl-CoA epimerase: GZL_02023.
Step 12: 3-Oxododecanoyl-CoA <=> Decanoyl-CoA + Acetyl-CoA. Decanoyl-CoA + Acetyl-CoA <=> CoA + 3-Oxododecanoyl-CoA (R04742, EC 2.3.1.16). Catalysed by acetyl-CoA acyltransferase: GZL_02787, GZL_06201.
Step 13: Decanoyl-CoA => trans-Dec-2-enoyl-CoA. Decanoyl-CoA + FAD <=> trans-Dec-2-enoyl-CoA + FADH2 (R04754, EC 1.3.3.6, 1.3.8.7, 1.3.8.8). Catalysed by acyl-CoA oxidase: GZL_08643; acyl-CoA dehydrogenase: GZL_02171, GZL_02809, GZL_06844, GZL_08329, GZL_08539, GZL_09055; long-chain-acyl-CoA dehydrogenase: GZL_02025, GZL_05662.
Step 14: trans-Dec-2-enoyl-CoA <=> (S)-Hydroxydecanoyl-CoA. (S)-Hydroxydecanoyl-CoA <=> trans-Dec-2-enoyl-CoA + H2O (R04744, EC 4.2.1.17). Catalysed by enoyl-CoA hydratase: GZL_02173, GZL_03298, GZL_08099; 3-hydroxyacyl-CoA dehydrogenase / enoyl-CoA hydratase / 3-hydroxybutyryl-CoA epimerase: GZL_02023.
Step 15: (S)-Hydroxydecanoyl-CoA <=> 3-Oxodecanoyl-CoA. Reaction R04743. No gene is listed for this step.
Step 16: 3-Oxodecanoyl-CoA <=> Octanoyl-CoA + Acetyl-CoA. Octanoyl-CoA + Acetyl-CoA <=> CoA + 3-Oxodecanoyl-CoA (R03778, EC 2.3.1.16). Catalysed by acetyl-CoA acyltransferase: GZL_02787, GZL_06201.
Step 17: Octanoyl-CoA => trans-Oct-2-enoyl-CoA. Octanoyl-CoA + FAD <=> trans-Oct-2-enoyl-CoA + FADH2 (R03777, EC 1.3.3.6, 1.3.8.7, 1.3.8.8). Catalysed by acyl-CoA oxidase: GZL_08643; acyl-CoA dehydrogenase: GZL_02171, GZL_02809, GZL_06844, GZL_08329, GZL_08539, GZL_09055; long-chain-acyl-CoA dehydrogenase: GZL_02025, GZL_05662.
Step 18: trans-Oct-2-enoyl-CoA <=> (S)-3-Hydroxyoctanoyl-CoA. (S)-3-Hydroxyoctanoyl-CoA <=> trans-Oct-2-enoyl-CoA + H2O (R04746, EC 4.2.1.17). Catalysed by enoyl-CoA hydratase: GZL_02173, GZL_03298, GZL_08099; 3-hydroxyacyl-CoA dehydrogenase / enoyl-CoA hydratase / 3-hydroxybutyryl-CoA epimerase: GZL_02023.
Step 19: (S)-3-Hydroxyoctanoyl-CoA <=> 3-Oxooctanoyl-CoA. (S)-3-Hydroxyoctanoyl-CoA + NAD+ <=> 3-Oxooctanoyl-CoA + NADH + H+ (R04745, EC 1.1.1.35). Catalysed by 3-hydroxyacyl-CoA dehydrogenase / enoyl-CoA hydratase / 3-hydroxybutyryl-CoA epimerase: GZL_02023.
Step 20: 3-Oxooctanoyl-CoA <=> Hexanoyl-CoA + Acetyl-CoA. Hexanoyl-CoA + Acetyl-CoA <=> CoA + 3-Oxooctanoyl-CoA (R04747, EC 2.3.1.16). Catalysed by acetyl-CoA acyltransferase: GZL_02787, GZL_06201.
Step 21: Hexanoyl-CoA => trans-Hex-2-enoyl-CoA. Hexanoyl-CoA + FAD <=> trans-Hex-2-enoyl-CoA + FADH2 (R04751, EC 1.3.3.6, 1.3.8.7, 1.3.8.8). Catalysed by acyl-CoA oxidase: GZL_08643; acyl-CoA dehydrogenase: GZL_02171, GZL_02809, GZL_06844, GZL_08329, GZL_08539, GZL_09055; long-chain-acyl-CoA dehydrogenase: GZL_02025, GZL_05662.
Step 22: trans-Hex-2-enoyl-CoA <=> (S)-Hydroxyhexanoyl-CoA. (S)-Hydroxyhexanoyl-CoA <=> trans-Hex-2-enoyl-CoA + H2O (R04749, EC 4.2.1.17). Catalysed by enoyl-CoA hydratase: GZL_02173, GZL_03298, GZL_08099; 3-hydroxyacyl-CoA dehydrogenase / enoyl-CoA hydratase / 3-hydroxybutyryl-CoA epimerase: GZL_02023.
Step 23: (S)-Hydroxyhexanoyl-CoA <=> 3-Oxohexanoyl-CoA. (S)-Hydroxyhexanoyl-CoA + NAD+ <=> 3-Oxohexanoyl-CoA + NADH + H+ (R04748, EC 1.1.1.35). Catalysed by 3-hydroxyacyl-CoA dehydrogenase / enoyl-CoA hydratase / 3-hydroxybutyryl-CoA epimerase: GZL_02023.
Step 24: 3-Oxohexanoyl-CoA <=> Butanoyl-CoA + Acetyl-CoA. Acetyl-CoA + Butanoyl-CoA <=> CoA + 3-Oxohexanoyl-CoA (R01177, EC 2.3.1.16, 2.3.1.9). Catalysed by acetyl-CoA C-acetyltransferase: GZL_01214, GZL_02024, GZL_03349, GZL_05376, GZL_06168, GZL_07424; acetyl-CoA acyltransferase: GZL_02787, GZL_06201.
Step 25: Butanoyl-CoA <=> Crotonoyl-CoA. Butanoyl-CoA + FAD <=> FADH2 + Crotonoyl-CoA (R01175, EC 1.3.3.6, 1.3.8.7). Catalysed by acyl-CoA oxidase: GZL_08643; acyl-CoA dehydrogenase: GZL_02171, GZL_02809, GZL_06844, GZL_08329, GZL_08539, GZL_09055.
Step 26: Crotonoyl-CoA <=> (S)-3-Hydroxybutanoyl-CoA. (S)-3-Hydroxybutanoyl-CoA <=> Crotonoyl-CoA + H2O (R03026, EC 4.2.1.17). Catalysed by enoyl-CoA hydratase: GZL_02173, GZL_03298, GZL_08099; 3-hydroxyacyl-CoA dehydrogenase / enoyl-CoA hydratase / 3-hydroxybutyryl-CoA epimerase: GZL_02023.
Step 27: (S)-3-Hydroxybutanoyl-CoA <=> Acetoacetyl-CoA. (S)-3-Hydroxybutanoyl-CoA + NAD+ <=> Acetoacetyl-CoA + NADH + H+ (R01975, EC 1.1.1.35). Catalysed by 3-hydroxyacyl-CoA dehydrogenase / enoyl-CoA hydratase / 3-hydroxybutyryl-CoA epimerase: GZL_02023.
Step 28: Acetoacetyl-CoA <=> Acetyl-CoA. 2 Acetyl-CoA <=> CoA + Acetoacetyl-CoA (R00238, EC 2.3.1.16, 2.3.1.9). Catalysed by acetyl-CoA C-acetyltransferase: GZL_01214, GZL_02024, GZL_03349, GZL_05376, GZL_06168, GZL_07424; acetyl-CoA acyltransferase: GZL_02787, GZL_06201.

Reaction sequence 3 (genes listed for only part of it)
Step 1: Acetyl-CoA => Malonyl-CoA. ATP + Acetyl-CoA + HCO3- <=> ADP + Orthophosphate + Malonyl-CoA (R00742, EC 6.4.1.2). Catalysed by acetyl-CoA/propionyl-CoA/long-chain acyl-CoA carboxylase, biotin carboxylase, biotin carboxyl carrier protein: GZL_03756.
Step 2: Malonyl-CoA => Malonyl-[acyl-carrier protein]. Malonyl-CoA + Acyl-carrier protein <=> CoA + Malonyl-[acyl-carrier protein] (R01626, EC 2.3.1.39). Catalysed by [acyl-carrier-protein] S-malonyltransferase: GZL_06101, GZL_08644.
Step 3: From the substrate of step 1: Acetyl-CoA => Acetyl-[acyl-carrier protein]. Reaction R01624. No gene is listed for this step.
Step 4: Acetyl-[acyl-carrier protein] + Malonyl-[acyl-carrier protein] => Acetoacetyl-[acp]. Reaction R04355 (GZL_00242, GZL_00530, GZL_01503, GZL_06098, GZL_06862, GZL_08638, GZL_09029), as in step 1 of reaction sequence 1.
* Alternative to steps 3-4: Acetyl-CoA + Malonyl-[acyl-carrier protein] => Acetoacetyl-[acp]. Acetyl-CoA + Malonyl-[acyl-carrier protein] <=> Acetoacetyl-[acp] + CoA + CO2 (R10707, EC 2.3.1.180). Catalysed by 3-oxoacyl-[acyl-carrier-protein] synthase III: GZL_03453, GZL_06100, GZL_08510, GZL_08640, GZL_08888, GZL_08889, GZL_09057.

Further reactions
* (6Z,9Z,12Z,15Z,18Z,21Z)-Tetracosahexaenoyl-CoA => (2E,6Z,9Z,12Z,15Z,18Z,21Z)-Tetracosaheptaenoyl-CoA. (6Z,9Z,12Z,15Z,18Z,21Z)-Tetracosahexaenoyl-CoA + Oxygen <=> (2E,6Z,9Z,12Z,15Z,18Z,21Z)-Tetracosaheptaenoyl-CoA + Hydrogen peroxide (R07934, EC 1.3.3.6). Catalysed by acyl-CoA oxidase: GZL_08643.
* (6Z,9Z,12Z,15Z,18Z)-Tetracosapentaenoyl-CoA => (2E,6Z,9Z,12Z,15Z,18Z)-Tetracosahexaenoyl-CoA. (6Z,9Z,12Z,15Z,18Z)-Tetracosapentaenoyl-CoA + Oxygen <=> (2E,6Z,9Z,12Z,15Z,18Z)-Tetracosahexaenoyl-CoA + Hydrogen peroxide (R07950, EC 1.3.3.6). Catalysed by acyl-CoA oxidase: GZL_08643.
* Hexadecanoic acid => Palmitoyl-CoA. ATP + Hexadecanoic acid + CoA <=> AMP + Palmitoyl-CoA + Diphosphate (R01280, EC 6.2.1.3). Catalysed by long-chain-fatty-acid---CoA ligase: GZL_01921, GZL_02275, GZL_04985, GZL_05844, GZL_06385, GZL_06842, GZL_07412, GZL_09049.
* Hexadecanoyl-[acp] => 3-Oxostearoyl-[acp]. Hexadecanoyl-[acp] + Malonyl-[acyl-carrier protein] <=> 3-Oxostearoyl-[acp] + Acyl-carrier protein + CO2 (R07762, EC 2.3.1.179). Catalysed by 3-oxoacyl-[acyl-carrier-protein] synthase II: GZL_00242, GZL_00530, GZL_01503, GZL_06098, GZL_06862, GZL_08638, GZL_09029.
* 3-Oxostearoyl-[acp] => (3R)-3-Hydroxyoctadecanoyl-[acyl-carrier protein]. 3-Oxostearoyl-[acp] + NADPH + H+ <=> (3R)-3-Hydroxyoctadecanoyl-[acyl-carrier protein] + NADP+ (R07763, EC 1.1.1.100). Catalysed by 3-oxoacyl-[acyl-carrier protein] reductase: GZL_00070, GZL_00330, GZL_01216, GZL_01282, GZL_03470, GZL_06672, GZL_06697, GZL_07003, GZL_07559, GZL_08231, GZL_08236, GZL_08445, GZL_08622, GZL_08728, GZL_09343.
* (3R)-3-Hydroxyoctadecanoyl-[acyl-carrier protein] => (2E)-Octadecenoyl-[acp]. (3R)-3-Hydroxyoctadecanoyl-[acyl-carrier protein] <=> (2E)-Octadecenoyl-[acp] + H2O (R07764, EC 2.3.1.-, 4.2.1.-). Catalysed by 3-hydroxyacyl-[acyl-carrier-protein] dehydratase: GZL_09030.
* Links Octadecanoyl-[acyl-carrier protein] and Oleoyl-[acyl-carrier protein]. Octadecanoyl-[acyl-carrier protein] + 2 Reduced ferredoxin + Oxygen + 2 H+ <=> Oleoyl-[acyl-carrier protein] + 2 Oxidized ferredoxin + 2 H2O (R03370, EC 1.14.19.2). Catalysed by acyl-[acyl-carrier protein] desaturase: GZL_05766.
* Links Stearoyl-CoA and Oleoyl-CoA. Stearoyl-CoA + 2 Ferrocytochrome b5 + Oxygen + 2 H+ <=> Oleoyl-CoA + 2 Ferricytochrome b5 + 2 H2O (R02222, EC 1.14.19.1). Catalysed by stearoyl-CoA desaturase (Delta-9 desaturase): GZL_05326.

The pathway described above: Fatty acid metabolism - Streptomyces sp. 769
KEGG pathway stre01212
Class: Pathway map

Modules complete in this genome
* beta-Oxidation, acyl-CoA synthesis (M00086)
* Fatty acid biosynthesis, elongation (M00083)
* beta-Oxidation (M00087)
